Valine, leucine, and isoleucine metabolism in an organism or community that the file does not name
Subsystem of SRR9219910.asm1 (Gibbons-Lab/2021_microbiome_course_data), a genome-scale metabolic model of an organism or community that the file does not name. It holds 23 reactions and 32 genes.
The model file names no subsystems; reactions are grouped by the subsystem or pathway that their identifiers have in BiGG, VMH, KEGG or MetaCyc, so a group may be only a fragment of its pathway.

1. L 3 aminoisobutyrate transaminase (3AIBT2)
   L-Alanine + (S)-Methylmalonate semialdehyde <-> L-3-Amino-isobutanoate + Pyruvate  (cytosol)
   Genes: k141_37_32

2. 2-aceto-2-hydroxybutanoate synthase (ACHBS), EC 2.2.1.6
   2-Oxobutanoate + H+ + Pyruvate -> (S)-2-Aceto-2-hydroxybutanoate + CO2  (cytosol)
   Genes: k141_161_4 or k141_32_59 or k141_32_60 or k141_42_87 or (k141_161_4 and k141_161_5) or (k141_161_4 and k141_32_59) or (k141_218_76 and k141_218_77) or (k141_32_59 and k141_32_60) or (k141_32_59 and k141_42_87) or (k141_32_59 and k141_55_34)

3. Ketol-acid reductoisomerase (2-Acetolactate) (KARA2), EC 1.1.1.86
   (S)-2-Aceto-2-hydroxybutanoate + H+ + NADPH <-> (R)-2,3-Dihydroxy-3-methylpentanoate + NADP+  (cytosol)
   Genes: k141_161_10

4. Dihydroxy-acid dehydratase (2,3-dihydroxy-3-methylpentanoate) (DHAD2), EC 4.2.1.9
   (R)-2,3-Dihydroxy-3-methylpentanoate -> (S)-3-Methyl-2-oxopentanoate + H2O  (cytosol)
   Genes: k141_161_7 or k141_97_111

5. Isoleucine transaminase (ILETA), EC 2.6.1.42
   2-Oxoglutarate + L-Isoleucine <-> (S)-3-Methyl-2-oxopentanoate + L-Glutamate  (cytosol)
   Genes: k141_161_6 or k141_188_113

6. Leucine transaminase (LEUTA), EC 2.6.1.42, 2.6.1.6, 2.6.1.67
   2-Oxoglutarate + L-Leucine <-> 4-Methyl-2-oxopentanoate + L-Glutamate  (cytosol)
   Genes: k141_161_6 or k141_188_113

7. Leucine transaminase (irreversible) (LEUTAi), EC 2.6.1.42, 2.6.1.6, 2.6.1.67
   4-Methyl-2-oxopentanoate + L-Glutamate -> 2-Oxoglutarate + L-Leucine  (cytosol)
   Genes: k141_161_6 or k141_195_47

8. Valine transaminase (VALTA), EC 2.6.1.42, 2.6.1.6
   2-Oxoglutarate + L-Valine <-> 3-Methyl-2-oxobutanoate + L-Glutamate  (cytosol)
   Genes: k141_161_6 or k141_188_113

9. 2-isopropylmalate synthase (IPPS), EC 2.3.3.13
   3-Methyl-2-oxobutanoate + Acetyl-CoA + H2O -> 3-Carboxy-3-hydroxy-4-methylpentanoate + CoA + H+  (cytosol)
   Genes: k141_32_62

10. 2-isopropylmalate hydratase (IPPMIb), EC 4.2.1.33
   2-Isopropylmaleate + H2O <-> 3-Carboxy-3-hydroxy-4-methylpentanoate  (cytosol)
   Genes: k141_32_64 or k141_32_65 or (k141_32_64 and k141_32_65)

11. Valine-pyruvate aminotransferase (VPAMTr), EC 2.6.1.66
   3-Methyl-2-oxobutanoate + L-Alanine <-> Pyruvate + L-Valine  (cytosol)
   Genes: k141_172_23

12. Acetolactate synthase (ACLS), EC 2.2.1.6
   H+ + 2 Pyruvate -> (S)-2-Acetolactate + CO2  (cytosol)
   Genes: k141_161_4 or k141_161_8 or k141_32_59 or k141_32_60 or k141_42_87 or (k141_161_4 and k141_161_5) or (k141_161_4 and k141_32_59) or (k141_218_76 and k141_218_77) or (k141_32_59 and k141_32_60) or (k141_32_59 and k141_55_34)

13. Ketol-acid reductoisomerase (2,3-dihydroxy-3-methylbutanoate) (KARA1), EC 1.1.1.383, 1.1.1.86
   (R)-2,3-Dihydroxy-3-methylbutanoate + NADP+ <-> (S)-2-Acetolactate + H+ + NADPH  (cytosol)
   Genes: k141_161_10

14. 3-hydroxyisobutyryl-CoA hydrolase (3HBCOAHL), EC 3.1.2.4
   (S)-3-Hydroxyisobutyryl-CoA + H2O -> 3-Hydroxy-2-methylpropanoate + CoA + H+  (cytosol)
   Genes: k141_209_74

15. Dihydroxy-acid dehydratase (2,3-dihydroxy-3-methylbutanoate) (DHAD1), EC 4.2.1.9
   (R)-2,3-Dihydroxy-3-methylbutanoate -> 3-Methyl-2-oxobutanoate + H2O  (cytosol)
   Genes: k141_161_7 or k141_97_111

16. IBHH
   2 methylbutyraldehyde + NADH <-> H+ + Isobutanol + NAD+  (cytosol)
   Genes: k141_13_21 or k141_172_5

17. 3-isopropylmalate dehydrogenase (IPMD), EC 1.1.1.85
   3-Carboxy-2-hydroxy-4-methylpentanoate + NAD+ -> 3-Carboxy-4-methyl-2-oxopentanoate + H+ + NADH  (cytosol)
   Genes: k141_188_73 or k141_32_63 or k141_97_163

18. 2-Oxo-4-methyl-3-carboxypentanoate decarboxylation (OMCDC), EC 1.1.1.85
   3-Carboxy-4-methyl-2-oxopentanoate + H+ -> 4-Methyl-2-oxopentanoate + CO2  (cytosol)
   Genes: k141_188_73 or k141_32_63 (can also be spontaneous)

19. 3-isopropylmalate dehydratase (IPPMIa), EC 4.2.1.33
   3-Carboxy-2-hydroxy-4-methylpentanoate <-> 2-Isopropylmaleate + H2O  (cytosol)
   Genes: k141_32_64 or k141_32_65 or (k141_32_64 and k141_32_65)

20. Isovaleryl CoA synthetase (IVCS)
   3-Methylbutanoic acid + ATP + CoA -> AMP + Isovaleryl-CoA + Diphosphate  (cytosol)
   Genes: k141_107_30

21. Methylmalonate semialdehyde dehydrogenase (MMSAD1), EC 1.2.1.27
   2-Methyl-3-oxopropanoate + CoA + NAD+ -> CO2 + NADH + Propanoyl-CoA  (cytosol)
   Genes: k141_30_30 or k141_70_79

22. L-threonine deaminase (THRD_L), EC 4.3.1.19
   L-Threonine -> 2-Oxobutanoate + Ammonium  (cytosol)
   Genes: k141_161_8 or k141_170_28 or k141_229_20 or k141_32_59 or k141_32_60 or k141_97_149

23. Isoleucine biosynthesi step i (ilvg)
   2-Oxobutanoate + Hydroxy ethyl Thiamin diphosphate -> (S)-2-Aceto-2-hydroxybutanoate + Thiamine diphosphate  (cytosol)
   Genes: (k141_161_4 and k141_161_5) or (k141_218_76 and k141_218_77) or (k141_32_59 and k141_32_60)